Glutathione metabolism in Escherichia coli O26 H11 str CVM10026
Subsystem of AGORA2 Escherichia coli O26 H11 str CVM10026, a genome-scale metabolic model of Escherichia coli O26 H11 str CVM10026, version 2.01. It holds 8 reactions and 13 genes.

1. (5-Glutamyl)-peptide:amino-acid 5-glutamyltransferase, EC 2.3.2.2
   L-3-Cyanoalanine + L-glutamate + H+ ⇌ gamma-Glutamyl-beta-cyanoalanine + H2O  (cytosol)
   Genes: BC59_RS09395

2. (5-Glutamyl)-peptide:amino-acid 5-glutamyltransferase, EC 2.3.2.2
   L-3-Cyanoalanine + L-glutamate + 2 H+ → gamma-Glutamyl-3-aminopropiononitrile + CO2 + H2O  (cytosol)
   Genes: BC59_RS09395

3. Alanyl Aminopeptidase (Cys-Gly), EC 3.4.11.1, 3.4.11.2, 3.4.11.23, 3.4.13.-, 3.4.13.18
   L-cysteinylglycine + H2O → L-cysteine + Glycine  (cytosol)
   Genes: BC59_RS04420 or BC59_RS26535 or BC59_RS29390 or BC59_RS16525 or BC59_RS14520 or BC59_RS20505 or BC59_RS07885 or (BC59_RS00985 or BC59_RS20505)

4. Gamma-Glutamylcysteine Synthetase, EC 6.3.2.2
   ATP + L-cysteine + L-glutamate → ADP + gamma-L-Glutamyl-L-cysteine + H+ + phosphate  (cytosol)
   Genes: BC59_RS27420

5. Glutathione Synthetase, EC 6.3.2.3
   ATP + gamma-L-Glutamyl-L-cysteine + Glycine → ADP + Reduced glutathione + H+ + phosphate  (cytosol)
   Genes: BC59_RS24040

6. Glutathione Peroxidase, EC 1.11.1.9
   2 Reduced glutathione + Hydrogen peroxide → Oxidized glutathione + 2 H2O  (cytosol)
   Genes: BC59_RS14900

7. glutathione disulfide reductase, EC 1.8.1.7
   2 Reduced glutathione + NADP+ ⇌ Oxidized glutathione + H+ + NADPH  (cytosol)
   Genes: BC59_RS19815

8. Gamma-glutamyltransferase, EC 2.3.2.2
   L-cysteinylglycine + L-glutamate → Reduced glutathione + H2O  (cytosol)
   Genes: BC59_RS09395